Path2Models BMID000000141235: Terpenoid backbone biosynthesis
Organism: Trichodesmium erythraeum (strain IMS101)
19 reactions and 25 genes.
The model assigns no subsystems; reactions are grouped by the KEGG pathway of their KEGG reaction, so a group may be only a fragment of its pathway. Arrows are two-way because the pipeline did not curate directions.

reaction | equation | compartment | EC | gene rule | PMID
MNXR1819_i: 1-Deoxy-D-xylulose-5-phosphate pyruvate-lyase (carboxylating) | H(+) + pyruvate + D-glyceraldehyde 3-phosphate ⇌ CO(2) + 1-deoxy-D-xylulose 5-phosphate(2-) | intracellular | 2.2.1.7 | Tery_3042 or MetaCyc_GJDR_3071_MONOMER | -
MNXR1818_i: 1-Deoxy-D-xylulose-5-phosphate isomeroreductase | H(+) + NADPH + 1-deoxy-D-xylulose 5-phosphate(2-) ⇌ 2-C-methyl-D-erythritol 4-phosphate(2-) + NADP(+) | intracellular | 1.1.1.267 | Tery_0416 or MetaCyc_GJDR_421_MONOMER | -
MNXR3483_i: CTP: 2-C-Methyl-D-erythritol 4-phosphate cytidylyltransferase | H(+) + diphosphate(3-) + 4-CDP-2-C-methyl-D-erythritol(2-) ⇌ H(+) + 2-C-methyl-D-erythritol 4-phosphate(2-) + CTP(3-) | intracellular | 2.7.7.60 | Tery_0609 or MetaCyc_GJDR_615_MONOMER | -
MNXR57608_i: dimethyallyl diphosphate:NADP+ oxidoreductase | Dimethylallyl diphosphate + H2O + NADP(+) ⇌ H(+) + NADPH + 1-hydroxy-2-methyl-2-(E)-butenyl 4-diphosphate | intracellular | 1.17.1.2 | Tery_4479 or MetaCyc_GJDR_4525_MONOMER | -
MNXR57061_i: (E)-4-hydroxy-3-methylbut-2-en-1-yl-diphosphate:oxidized ferredoxin oxidoreductase (hydrating) | H(+) + 2-C-methyl-D-erythritol 2,4-cyclic diphosphate(2-) + 2 reduced ferredoxin ⇌ 2 oxidized ferredoxin + H2O + 1-hydroxy-2-methyl-2-(E)-butenyl 4-diphosphate | intracellular | 1.17.7.1 | Tery_4522 or MetaCyc_GJDR_4569_MONOMER | -
MNXR55241_i: R08210 | Dimethylallyl diphosphate + H2O + NAD(+) ⇌ H(+) + NADH(2-) + 1-hydroxy-2-methyl-2-(E)-butenyl 4-diphosphate | intracellular | 1.17.1.2 | Tery_4479 | -
MNXR57060_i: isopentenyl-diphosphate:NAD(P)+ oxidoreductase | H2O + NADP(+) + Isopentenyl diphosphate ⇌ H(+) + NADPH + 1-hydroxy-2-methyl-2-(E)-butenyl 4-diphosphate | intracellular | 1.17.1.2 | Tery_4479 or MetaCyc_GJDR_4525_MONOMER | -
MNXR55660_i: isopentenyl-diphosphate:NAD+ oxidoreductase | H2O + NAD(+) + Isopentenyl diphosphate ⇌ H(+) + NADH(2-) + 1-hydroxy-2-methyl-2-(E)-butenyl 4-diphosphate | intracellular | 1.17.1.2 | Tery_4479 | -
MNXR56321_i: geranylgeranyl reductase | H(+) + Geranylgeranyl diphosphate + 3 NADPH ⇌ 3 NADP(+) + Phytyl diphosphate | intracellular | 1.3.1.83 | Tery_1823 or MetaCyc_GJDR_886_MONOMER or MetaCyc_GJDR_3816_MONOMER | -
MNXR1102_i: ATP:4-(Cytidine 5'-diphospho)-2-C-methyl-D-erythritol 2-phosphotransferase | H(+) + 4-CDP-2-C-methyl-D-erythritol 2-phosphate + ADP ⇌ 4-CDP-2-C-methyl-D-erythritol(2-) + ATP | intracellular | 2.7.1.148 | Tery_4700 or MetaCyc_GJDR_4747_MONOMER | -
MNXR3474_i: 2-Phospho-4-(cytidine 5'-diphospho)-2-C-methyl-D-erythritol CMP-lyase (cyclizing) | 4-CDP-2-C-methyl-D-erythritol 2-phosphate ⇌ 2-C-methyl-D-erythritol 2,4-cyclic diphosphate(2-) + CMP | intracellular | 4.6.1.12 | Tery_4716 or MetaCyc_GJDR_4763_MONOMER | -
MNXR55657_i: Isopentenyl-diphosphate delta3-delta2-isomerase | Dimethylallyl diphosphate ⇌ Isopentenyl diphosphate | intracellular | 5.3.3.2 | Tery_1589 or MetaCyc_GJDR_1598_MONOMER | -
MNXR55238_i: GPPSYN-RXN | Dimethylallyl diphosphate + Isopentenyl diphosphate ⇌ Geranyl diphosphate + diphosphate(3-) | intracellular | 2.5.1.1, 2.5.1.10, 2.5.1.29 | Tery_4173 or MetaCyc_GJDR_4218_MONOMER | -
MNXR55607_i: Geranyl-diphosphate:isopentenyl-diphosphate geranyltrans-transferase | Geranyl diphosphate + Isopentenyl diphosphate ⇌ diphosphate(3-) + Farnesyl diphosphate | intracellular | 2.5.1.1, 2.5.1.10, 2.5.1.29 | Tery_4173 or MetaCyc_GJDR_4218_MONOMER | -
MNXR55990_i: (2E,6E)-farnesyl-diphosphate:isopentenyl-diphosphate cistransferase (adding 8 isopentenyl units) | Farnesyl diphosphate + 8 Isopentenyl diphosphate ⇌ 8 diphosphate(3-) + Undecaprenyl diphosphate | intracellular | 2.5.1.31 | Tery_2432 or MetaCyc_GJDR_2454_MONOMER | -
MNXR55435_i: trans,trans-Farnesyl-diphosphate:isopentenyl-diphosphate farnesyltranstransferase | Farnesyl diphosphate + Isopentenyl diphosphate ⇌ diphosphate(3-) + Geranylgeranyl diphosphate | intracellular | 2.5.1.29 | Tery_4173 | -
MNXR57408_i: geranylgeranyl-diphosphate:isopentenyl-diphosphate transtransferase (adding 5 isopentenyl units) | H(+) + Geranylgeranyl diphosphate + 5 Isopentenyl diphosphate ⇌ 5 diphosphate(3-) + Solanesyl diphosphate | intracellular | 2.5.1.85 | Tery_0157 | -
MNXR57407_i: geranyl-diphosphate:isopentenyl-diphosphate transtransferase (adding 7 isopentenyl units) | H(+) + Geranyl diphosphate + 7 Isopentenyl diphosphate ⇌ 7 diphosphate(3-) + Solanesyl diphosphate | intracellular | 2.5.1.84 | Tery_0157 | -
MNXR57009_i: (2E,6E)-farnesyl-diphosphate:isopentenyl-diphosphate farnesyltranstransferase (adding 4 isopentenyl units) | Farnesyl diphosphate + 4 Isopentenyl diphosphate ⇌ 4 diphosphate(3-) + all-trans-Heptaprenyl diphosphate | intracellular | 2.5.1.30 | MetaCyc_GJDR_157_MONOMER | -